Fatty Acid Degradation in Acidaminococcus massiliensis (metagenomic species pangenome msp_0488)
Subsystem of Gut microbiome atlas model msp_0488, a genome-scale metabolic model of Acidaminococcus massiliensis (metagenomic species pangenome msp_0488). It holds 11 reactions.
The model file names no subsystems; reactions are grouped by the subsystem or pathway that their identifiers have in BiGG, VMH, KEGG or MetaCyc, so a group may be only a fragment of its pathway.

1. Acetyl-CoA:acetyl-CoA C-acetyltransferase, EC 2.3.1.16, 2.3.1.9
   CoA + Acetoacetyl-CoA -> 2 Acetyl-CoA  (cytosol)

2. Palmitoyl-CoA:oxygen 2-oxidoreductase, EC 1.3.3.6, 1.3.99.3, 1.3.99.13, 1.3.99.-
   FADH2 + (2E)-Hexadecenoyl-CoA -> FAD + Palmitoyl-CoA  (cytosol)

3. (S)-3-Hydroxybutanoyl-CoA hydro-lyase, EC 4.2.1.17
   (S)-3-Hydroxybutyryl-CoA <-> H2O + Crotonyl-CoA  (cytosol)

4. Butanoyl-CoA:oxygen 2-oxidoreductase, EC 1.3.3.6, 1.3.99.2, 1.3.99.3, 1.3.99.-
   Crotonyl-CoA + FADH2 -> FAD + Butyryl-CoA  (cytosol)

5. Octanoyl-CoA:oxygen 2-oxidoreductase, EC 1.3.3.6, 1.3.99.3, 1.3.99.13, 1.3.99.-
   FADH2 + (2E)-Octenoyl-CoA -> FAD + Octanoyl-CoA  (cytosol)

6. Lauroyl-CoA:(acceptor) 2,3-oxidoreductase, EC 1.3.3.6, 1.3.99.3, 1.3.99.13, 1.3.99.-
   FADH2 + (2E)-Dodecenoyl-CoA -> FAD + Lauroyl-CoA  (cytosol)

7. Tetradecanoyl-CoA:(acceptor) 2,3-oxidoreductase, EC 1.3.3.6, 1.3.99.3, 1.3.99.13, 1.3.99.-
   FADH2 + (2E)-Tetradecenoyl-CoA -> FAD + Myristoyl-CoA  (cytosol)

8. Hexanoyl-CoA:(acceptor) 2,3-oxidoreductase, EC 1.3.3.6, 1.3.99.2, 1.3.99.3, 1.3.99.13, 1.3.99.-
   FADH2 + (2E)-Hexenoyl-CoA -> FAD + Hexanoyl-CoA  (cytosol)

9. Decanoyl-CoA:(acceptor) 2,3-oxidoreductase, EC 1.3.3.6, 1.3.99.3, 1.3.99.13, 1.3.99.-
   FADH2 + (2E)-Decenoyl-CoA -> FAD + Decanoyl-CoA  (cytosol)

10. primary_alcohol:NAD+ oxidoreductase, EC 1.1.1.1, 1.1.1.71
   NADH + H+ + RCHO -> NAD + 1-Alcohol  (cytosol)

11. Rubredoxin:NAD+ oxidoreductase, EC 1.18.1.1, 1.18.1.4
   NAD + Reduced rubredoxin <-> NADH + H+ + Oxidized rubredoxin  (cytosol)